Pentose phosphate pathway in Salmonella enterica subsp enterica serovar Enteritidis str 607308 19
Subsystem of AGORA2 Salmonella enterica subsp enterica serovar Enteritidis str 607308 19, a genome-scale metabolic model of Salmonella enterica subsp enterica serovar Enteritidis str 607308 19, version 2.01. It holds 28 reactions and 30 genes.

reaction | equation | compartment | EC | gene rule | PMID
5DGLCNR: 5-dehydro-D-gluconate reductase | 5-Dehydro-D-gluconate + H+ + NADPH ⇌ D-gluconate + NADP+ | cytosol | 1.1.1.69 | SEEE0819_RS35315 or SEEE0819_RS28760 | -
GNK: gluconokinase | ATP + D-gluconate → 6-Phospho-D-gluconate + ADP + H+ | cytosol | 2.7.1.12 | SEEE0819_RS28750 or SEEE0819_RS38675 | -
EDD: 6-phosphogluconate dehydratase | 6-Phospho-D-gluconate → 2-Dehydro-3-deoxy-D-gluconate 6-phosphate + H2O | cytosol | 4.2.1.12 | 887069.3.4596_2.peg | -
EDA: 2-dehydro-3-deoxy-phosphogluconate aldolase | 2-Dehydro-3-deoxy-D-gluconate 6-phosphate → Glyceraldehyde 3-phosphate + Pyruvate | cytosol | 4.1.2.14 | - | -
TALA: Transaldolase | Glyceraldehyde 3-phosphate + Sedoheptulose 7-phosphate ⇌ D-Erythrose 4-phosphate + D-Fructose 6-phosphate | cytosol | 2.2.1.2 | 887069.3.3926_41.peg or 887069.3.681_41.peg | -
FBA3: Sedoheptulose 1,7-bisphosphate D-glyceraldehyde-3-phosphate-lyase | Sedoheptulose 1,7-bisphosphate ⇌ Dihydroxyacetone phosphate + D-Erythrose 4-phosphate | cytosol | 4.1.2.13 | SEEE0819_RS31295 or SEEE0819_RS28045 | -
TKT2: Transketolase | D-Erythrose 4-phosphate + D-xylulose 5-phosphate(2-) ⇌ D-Fructose 6-phosphate + Glyceraldehyde 3-phosphate | cytosol | 2.2.1.1 | 887069.3.1541_42.peg or 887069.3.330_44.peg or 887069.3.331_43.peg or 887069.3.682_42.peg | -
TKT1: Transketolase | alpha-D-Ribose 5-phosphate + D-xylulose 5-phosphate(2-) ⇌ Glyceraldehyde 3-phosphate + Sedoheptulose 7-phosphate | cytosol | 2.2.1.1 | 887069.3.1541_42.peg or 887069.3.330_44.peg or 887069.3.331_43.peg or 887069.3.682_42.peg | -
PFK_3: ATPSedoheptulose 7-phosphate 1-phosphotransferase | ATP + Sedoheptulose 7-phosphate → ADP + H+ + Sedoheptulose 1,7-bisphosphate | cytosol | 2.7.1.11 | SEEE0819_RS26740 | -
GND: Phosphogluconate Dehydrogenase | 6-Phospho-D-gluconate + NADP+ → CO2 + NADPH + D-ribulose 5-phosphate(2-) | cytosol | 1.1.1.351, 1.1.1.44 | 887069.3.890_18.peg | -
RPE: Ribulose 5-Phosphate 3-Epimerase | D-ribulose 5-phosphate(2-) ⇌ D-xylulose 5-phosphate(2-) | cytosol | 5.1.3.1 | SEEE0819_RS26820 or SEEE0819_RS38390 | -
RPI: Ribose-5-Phosphate Isomerase | alpha-D-Ribose 5-phosphate ⇌ D-ribulose 5-phosphate(2-) | cytosol | 5.3.1.6 | SEEE0819_RS31270 | -
DRBK: Deoxyribokinase | ATP + 2-deoxy-D-ribose → 2-deoxy-D-ribose 5-phosphate(2-) + ADP + H+ | cytosol | 2.7.1.15 | SEEE0819_RS24700 or SEEE0819_RS33145 | -
DRPA: Deoxyribose-Phosphate Aldolase | 2-deoxy-D-ribose 5-phosphate(2-) → Acetaldehyde + Glyceraldehyde 3-phosphate | cytosol | 4.1.2.4 | - | -
r0570: 2-Deoxy-D-Ribose 1-Phosphate 1, 5-Phosphomutase Ec:5.4.2.7 | 2-Deoxy-D-ribose 1-phosphate ⇌ 2-deoxy-D-ribose 5-phosphate(2-) | cytosol | 5.4.2.7 | SEEE0819_RS42685 | -
G6PDH2: glucose 6-phosphate dehydrogenase | D-Glucose 6-phosphate + NADP+ → 6-phospho-D-glucono-1,5-lactone + H+ + NADPH | cytosol | - | SEEE0819_RS45645 | -
PGL: 6-Phosphogluconolactonase | 6-phospho-D-glucono-1,5-lactone + H2O → 6-Phospho-D-gluconate + H+ | cytosol | 3.1.1.31 | 887069.3.4176_32.peg | -
GLCDepp: Glucose dehydrogenase (ubiquinone-8 as acceptor), periplasmatic | D-glucose [periplasm] + H2O [periplasm] + Ubiquinone-8 [cytosol] → D-gluconate [periplasm] + H+ [periplasm] + Ubiquinol-8 [cytosol] | several | - | - | -
GNOXmq: beta-D-Glucose:quinone 1-oxoreductase (menaquinone) | beta D-glucose + Menaquinone 8 ⇌ Gluconolactone + Menaquinol 8 | cytosol | - | 887069.3.2097_17.peg or 887069.3.4262_17.peg | -
GNOXuqi: beta-D-Glucose:quinone 1-oxoreductase (ubiquinone), irreversible | beta D-glucose + Ubiquinone-8 → Gluconolactone + Ubiquinol-8 | cytosol | - | 887069.3.2097_17.peg or 887069.3.4262_17.peg | -
IDOND: L-idonate 5-dehydrogenase | 5-Dehydro-D-gluconate + H+ + NADH ⇌ L-Idonate + NAD+ | cytosol | 1.1.1.264 | SEEE0819_RS28755 or SEEE0819_RS35305 | -
IDOND2: L-indonate 5-dehydrogenase (NADP) | 5-Dehydro-D-gluconate + H+ + NADPH → L-Idonate + NADP+ | cytosol | 1.1.1.264 | SEEE0819_RS35305 or SEEE0819_RS28755 | -
PPM: Phosphopentomutase | alpha-D-Ribose 1-phosphate ⇌ alpha-D-Ribose 5-phosphate | cytosol | 5.4.2.-, 5.4.2.2, 5.4.2.7 | SEEE0819_RS42685 | -
PRPPS: Phosphoribosylpyrophosphate Synthetase | ATP + alpha-D-Ribose 5-phosphate ⇌ AMP + H+ + 5-Phospho-alpha-D-ribose 1-diphosphate | cytosol | 2.7.6.1 | SEEE0819_RS46265 | -
RBK: Ribokinase | ATP + D-ribose → ADP + H+ + alpha-D-Ribose 5-phosphate | cytosol | 2.7.1.15 | SEEE0819_RS24700 or SEEE0819_RS33145 | -
RBK_D: D-Ribulokinase | ATP + D-ribulose → ADP + H+ + D-ribulose 5-phosphate(2-) | cytosol | 2.7.1.47 | SEEE0819_RS34315 | -
RBK_L1: L-ribulokinase (L-ribulose) | ATP + L-Ribulose → ADP + H+ + L-Ribulose 5-phosphate | cytosol | 2.7.1.16 | SEEE0819_RS34315 | -
XYLK: Xylulokinase | ATP + D-xylulose → ADP + H+ + D-xylulose 5-phosphate(2-) | cytosol | 2.7.1.17 | SEEE0819_RS39270 | -